De Novo Triacylglycerol Biosynthesis TG(14:0/20:4(5Z,8Z,11Z,14Z)/20:4(5Z,8Z,11Z,14Z)) (SMP0095795, PW096818)

Organism: Drosophila melanogaster
Category: Metabolic

Summary:
A triglyceride (TG, triacylglycerol, TAG, or triacylglyceride) is an ester derived from glycerol and three fatty acids. Triglycerides are the main constituents of body fat in humans and other animals, as well as vegetable fat (Wikipedia). De novo biosynthesis of triglycerides is also known as the phosphatidic acid pathway. All membrane-localized enzymes are coloured dark green in the image. First, dihydroxyacetone phosphate (or glycerone phosphate) from glycolysis is used by the cytoplasmic enzyme glycerol-3-phosphate dehydrogenase [NAD(+)] to synthesize sn-glycerol 3-phosphate. Second, the mitochondrial outer membrane enzyme glycerol-3-phosphate acyltransferase esterifies an acyl-group to the sn-1 position of sn-glycerol 3-phosphate to form 1-acyl-sn-glycerol 3-phosphate (lysophosphatidic acid or LPA). The next three steps are localized to the endoplasmic reticulum membrane. The enzyme 1-acyl-sn-glycerol-3-phosphate acyltransferase converts LPA into phosphatidic acid (1,2-diacyl-sn-glycerol 3-phosphate) by esterifying an acyl-group to the sn-2 position of the glycerol backbone. Next, phosphatidate phosphatase catalyzes the conversion of phosphatidic acid into diacylglycerol. Last, the enzyme diacylglycerol O-acyltransferase synthesizes triacylglycerol from diacylglycerol and a fatty acyl-CoA.

Steps:
1. NADH + Dihydroxyacetone phosphate + Hydrogen Ion => NAD + Glycerol 3-phosphate; catalysed by Glycerol-3-phosphate dehydrogenase [NAD(+)], cytoplasmic (Gpdh)
2. Tetradecanoyl-CoA + Glycerol 3-phosphate => Coenzyme A + LPA(14:0/0:0); catalysed by BcDNA.GH07066 (mino)
3. Transport: LPA(14:0/0:0) [Mitochondrial Outer Membrane] => LPA(14:0/0:0) [Endoplasmic Reticulum Membrane]
4. Arachidonyl-CoA + LPA(14:0/0:0) => Coenzyme A + PA(14:0/20:4(5Z,8Z,11Z,14Z)); catalysed by 1-acyl-sn-glycerol-3-phosphate acyltransferase (Agpat1)
5. PA(14:0/20:4(5Z,8Z,11Z,14Z)) + Water => DG(14:0/20:4(5Z,8Z,11Z,14Z)/0:0) + Phosphate; catalysed by Phosphatidate phosphatase (wun)
6. DG(14:0/20:4(5Z,8Z,11Z,14Z)/0:0) + Arachidonyl-CoA => Coenzyme A + TG(14:0/20:4(5Z,8Z,11Z,14Z)/20:4(5Z,8Z,11Z,14Z)); catalysed by O-acyltransferase (CG8112)

Linked pathways:
Glycolysis via Dihydroxyacetone phosphate

Proteins:
Putative phosphatidate phosphatase (wun, Q9V576); BcDNA.GH07066 (mino, Q9Y137); O-acyltransferase (CG8112, Q8MYW9); 1-acyl-sn-glycerol-3-phosphate acyltransferase (Agpat1, Q9VYJ4); Glycerol-3-phosphate dehydrogenase [NAD(+)], cytoplasmic (Gpdh, Q9VML0)

Metabolites:
Arachidonyl-CoA; Coenzyme A; DG(14:0/20:4(5Z,8Z,11Z,14Z)/0:0); Dihydroxyacetone phosphate; Glycerol 3-phosphate; Hydrogen Ion; LPA(14:0/0:0); NAD; NADH; PA(14:0/20:4(5Z,8Z,11Z,14Z)); Phosphate; TG(14:0/20:4(5Z,8Z,11Z,14Z)/20:4(5Z,8Z,11Z,14Z)); Tetradecanoyl-CoA; Water